One subsystem of EMBL GEMs Clostridium spiroforme DSM 1552, a genome-scale metabolic model of Clostridium spiroforme DSM 1552: 6 reactions and 5 genes.
The model file names no subsystems; reactions are grouped by the subsystem or pathway that their identifiers have in BiGG, VMH, KEGG or MetaCyc, so a group may be only a fragment of its pathway.

reaction | equation | compartment | EC | gene rule | PMID
Quinon:iron(III) oxidoreductase | 2 Fe3+ [extracellular space] + Ubiquinol [cytosol] -> 2 Fe2+ [extracellular space] + 2 H+ [extracellular space] + Ubiquinone [cytosol] | several | - | - | -
NADH dehydrogenase | 3 H+ [cytosol] + NADH [cytosol] + Ubiquinone [cytosol] -> NAD+ [cytosol] + 2 H+ [extracellular space] + Ubiquinol [cytosol] | several | - | NQ543_RS04430 | -
Ferredoxin NADH linked hydrogenase | 3 H+ + NADH + Ferredoxin (reduced form 4:2) -> 2 H2 + NAD+ + Ferredoxin (oxidized form 4:2) | cytosol | - | NQ543_RS04425 and NQ543_RS04430 and NQ543_RS04470 | -
Ferredoxin NADPH linked hydrogenase | 2 H2 + NADP+ + Ferredoxin (oxidized form 4:2) <-> 3 H+ + NADPH + Ferredoxin (reduced form 4:2) | cytosol | - | NQ543_RS04425 and NQ543_RS04430 and NQ543_RS04470 | -
Rubredoxin oxidoreductase | NADH + 2 Rubredoxin oxidized -> H+ + NAD+ + 2 Rubredoxin reduced | cytosol | - | NQ543_RS06725 and NQ543_RS01775 | -
Rubredoxin oxygen reductase | 4 H+ + O2 + 4 Rubredoxin reduced -> 2 H2O + 4 Rubredoxin oxidized | cytosol | - | - | -

Genes: NQ543_RS04425, NQ543_RS04430, NQ543_RS04470, NQ543_RS06725, NQ543_RS01775

Subsystem: Energy Metabolism